One subsystem of Path2Models BMID000000142509, a genome-scale metabolic model of Naumovozyma castellii (strain ATCC 76901 / CBS 4309 / NBRC 1992 / NRRL Y-12630): 12 reactions and 9 genes.
The model assigns no subsystems; reactions are grouped by the KEGG pathway of their KEGG reaction, so a group may be only a fragment of its pathway. Arrows are two-way because the pipeline did not curate directions.

reaction | equation | compartment | EC | gene rule | PMID
acyl-CoA: phytosphingosine N-acyltransferase | CoA + N-acyl-4-hydroxysphinganine <-> acyl-CoA + 4-hydroxysphinganine | intracellular | 2.3.1.24 | NCAS_0A05070 | -
acyl-CoA:sphingosine N-acyltransferase | H(+) + CoA + N-acyl-sphinganine <-> sphinganine + acyl-CoA | intracellular | 2.3.1.24 | NCAS_0A05070 | -
N-acylsphingosine amidohydrolase | H2O + N-acyl-sphinganine <-> sphinganine + fatty acid anion | intracellular | 3.5.1.23 | NCAS_0C02000 | -
Phytoceramide amidohydrolase | H2O + N-acyl-4-hydroxysphinganine <-> fatty acid anion + 4-hydroxysphinganine | intracellular | 3.5.1.23 | NCAS_0A05070 | -
Sphinganine, NADPH: oxygen oxidoreductase (4-hydroxylating) | H2O + NADP(+) + 4-hydroxysphinganine <-> H(+) + sphinganine + dioxygen + NADPH | intracellular | 1.14.-.-, 1.14.13.169 | NCAS_0A01360 | -
Dihydroceramide, NADPH: oxygen oxidoreductase (4-hydroxylating) | H2O + NADP(+) + N-acyl-4-hydroxysphinganine <-> H(+) + dioxygen + NADPH + N-acyl-sphinganine | intracellular | - | NCAS_0A01360 | -
Sphinganine:NADP+ 3-oxidoreductase | H(+) + 3-dehydro-D-sphinganine + NADPH <-> sphinganine + NADP(+) | intracellular | 1.1.1.102 | NCAS_0B07460 | -
ATP:sphinganine 1-phosphotransferase | H(+) + (2S,3R)-2-azaniumyl-3-hydroxyoctadecyl phosphate + ADP <-> ATP + sphinganine | intracellular | 2.7.1.91 | NCAS_0D02510 or NCAS_0F00230 | -
Palmitoyl-CoA:L-serine C-palmitoyltransferase (decarboxylating) | H(+) + L-serine + palmitoyl-CoA <-> CoA + CO(2) + 3-dehydro-D-sphinganine | intracellular | 2.3.1.50 | NCAS_0B04340 or NCAS_0F02130 | -
Sphinganine-1-phosphate pamlmitaldehyde-lyase | (2S,3R)-2-azaniumyl-3-hydroxyoctadecyl phosphate <-> phosphoethanolamine + hexadecanal | intracellular | 4.1.2.27 | NCAS_0F02560 | -
sphingosine-1-phosphate palmitaldehyde-lyase (phosphoethanolamine-forming) | trans-hexadec-2-enal + phosphoethanolamine <-> sphingosine 1-phosphate | intracellular | 4.1.2.-, 4.1.2.27 | NCAS_0F02560 | -
ATP:sphingosine 1-phosphotransferase | H(+) + sphingosine 1-phosphate + ADP <-> sphingosine(1+) + ATP | intracellular | 2.7.1.91 | NCAS_0D02510 or NCAS_0F00230 | -

Subsystem: Sphingolipid metabolism